One subsystem of SRR9220557.asm1 (Gibbons-Lab/2021_microbiome_course_data), a genome-scale metabolic model of an organism or community that the file does not name: 16 reactions and 16 genes.
The model file names no subsystems; reactions are grouped by the subsystem or pathway that their identifiers have in BiGG, VMH, KEGG or MetaCyc, so a group may be only a fragment of its pathway.

- 4-(cytidine 5'-diphospho)-2-C-methyl-D-erythritol + ATP -> 2-phospho-4-(cytidine 5'-diphospho)-2-C-methyl-D-erythritol + ADP + H+ in the cytosol. 4-(cytidine 5'-diphospho)-2-C-methyl-D-erythritol kinase, encoded by k141_14_899.
- ATP + Dephospho-CoA -> ADP + CoA + H+ in the cytosol. Dephospho-CoA kinase, encoded by k141_14_151.
- ATP + GTP -> AMP + Guanosine 3'-diphosphate 5'-triphosphate + H+ in the cytosol. ATP:GTP 3'-diphosphotransferase (EC 2.7.6.5), encoded by k141_13_253 or k141_13_283. Rhea 22088, 22089; KEGG R00429; MetaNetX MNXR100457.
- 4-Amino-5-hydroxymethyl-2-methylpyrimidine + ATP -> 4-Amino-2-methyl-5-phosphomethylpyrimidine + ADP + H+ in the cytosol. Hydroxymethylpyrimidine kinase (ATP), encoded by k141_13_403.
- ATP + H+ + Lipoate -> Lipoyl-AMP + Diphosphate in the cytosol. Lipoate-ATP adenylate transferase, encoded by k141_12_8.
- ATP + NAD+ -> ADP + NADP+ + H+ in the cytosol. NAD kinase, encoded by k141_13_168.
- D-4'-Phosphopantothenate + CTP + L-Cysteine -> N-((R)-4-Phosphopantothenoyl)-L-cysteine + CMP + Diphosphate + H+ in the cytosol. Phosphopantothenate-cysteine ligase, encoded by k141_14_381.
- ATP + Pyridoxal -> ADP + Pyridoxal 5'-phosphate + H+ in the cytosol. Pyridoxal kinase, encoded by k141_13_403.
- ATP + Riboflavin C17H20N4O6 -> ADP + FMN C17H19N4O9P + H+ in the cytosol. Riboflavin kinase, encoded by k141_14_516.
- ATP + FMN C17H19N4O9P + H+ -> FAD + Diphosphate in the cytosol. FMN adenylyltransferase, encoded by k141_14_516.
- Fe2+ + Staphyloferrin A <-> Iron bound extracellular staphyloferrin A in the extracellular space. Staphyloferrin A Mediated Iron Acquisition, encoded by k141_14_155.
- Fe2+ + Staphyloferrin B <-> Iron bound extracellular staphyloferrin B in the extracellular space. Staphyloferrin B Mediated Iron Acquisition, encoded by k141_14_155.
- Hydrogen peroxide + Reduced thioredoxin -> 2 H2O + Oxidized thioredoxin in the cytosol. Hydrogen peroxide reductase (thioredoxin) (EC 1.11.1.15, 1.11.1.16), encoded by k141_12_17 or k141_13_157 or k141_6_26 or (k141_12_17 and k141_6_26) or (k141_6_25 and k141_6_26). MetaNetX MNXR104815.
- GcvH N6-(lipoyl)lysine + Glycine + H+ -> CO2 + S-Aminomethyldihydrolipoylprotein (gcvH) in the cytosol. Glycine-cleavage complex, encoded by k141_12_13.
- S-Aminomethyldihydrolipoylprotein (gcvH) + 5,6,7,8-Tetrahydrofolate -> Dihydrolipolprotein (gcvH) + 5,10-Methylenetetrahydrofolate + Ammonium in the cytosol. Glycine cleavage complex, encoded by k141_12_13.
- Dihydrolipolprotein (gcvH) + NAD+ <-> GcvH N6-(lipoyl)lysine + H+ + NADH in the cytosol. Glycine-cleavage complex, encoded by k141_12_13 and k141_13_198.

Subsystem: Cofactor and Prosthetic Group Metabolism